Model Exported from COBRA Toolbox (hongzhonglu/yeast_GEM_multi_omics_analysis): Amino sugar and nucleotide sugar metabolism
Organism: Saccharomyces cerevisiae S288C
4 reactions and 6 genes.

reaction | equation | compartment | EC | gene rule | PMID
r_0272: chitin synthase | UDP-N-acetyl-alpha-D-glucosamine → chitin + H+ + UDP | cytoplasm | - | CHS3 or CHS2 or CHS1 | -
r_0465: glucosamine-6-phosphate deaminase | alpha-D-glucosamine 6-phosphate + H2O → ammonium + D-fructose 6-phosphate | cytoplasm | - | - | -
r_4196: NADH:ferricytochrome-b5 oxidoreductase | NADH + 2 Ferricytochrome b5 ⇌ H+ + NAD + 2 Ferrocytochrome b5 | cytoplasm | - | CBR1 or PGA3 | -
r_4197: NADH-cytochrome b5 reductase 1 (EC 1.6.2.2) (Microsomal cytochrome b reductase) (P35) | NADH + 2 Ferricytochrome b5 ⇌ H+ + NAD + 2 Ferrocytochrome b5 | cytoplasm | - | CBR1 or MCR1 or PGA3 | -